Pathway: Vancomycin resistance - Xanthomonas citri pv. citri MN11
KEGG pathway xcr01502
Organism: Xanthomonas citri pv. citri MN11 (Prokaryotes > Bacteria > other Gammaproteobacteria > Xanthomonas)
The steps and any description are KEGG's general ones. This genome's genes are matched to them by orthology.
Class: Human Diseases > Drug resistance: antimicrobial

Genes
J163_04010: D-Ala-D-Ala dipeptidase vanX, Metallo peptidase, MEROPS family M15D [K08641; EC 3.4.13.22]
J163_00902: D-alanine--D-alanine ligase [K01921; EC 6.3.2.4]
J163_03844: alanine racemase [K01775; EC 5.1.1.1]
J163_00897: UDP-N-acetylmuramoyl-tripeptide--D-alanyl-D-alanine ligase [K01929; EC 6.3.2.10]
J163_00898: Phospho-N-acetylmuramoyl-pentapeptide-transferase [K01000; EC 2.7.8.13]
J163_00900: UDP-N-acetylglucosamine-N-acetylmuramylpentapeptide N-acetylglucosamine transferase [K02563; EC 2.4.1.227]
J163_01370: D-Ala-D-Ala carboxypeptidase, Metallo peptidase, MEROPS family M15B [K07260; EC 3.4.17.14]
